AGORA2 Streptococcus agalactiae GB00219: Xenobiotics metabolism
Organism: Streptococcus agalactiae GB00219
26 reactions and 21 genes.

1. alcophosphamide:NAD+ oxidoreductase
   Aldophosphamide + H+ + NADH <=> Alcophosphamide + NAD+  (cytosol)
   Genes: SAG0317_RS17345 or SAG0317_RS17350 or QOR44_RS07990

2. 2-carboxybenzaldehyde dehydrogenase
   H2O + NAD+ + o-Formylbenzoic acid <=> 2 H+ + NADH + Phthalate  (cytosol)
   Genes: SAG0317_RS20355 or WP_000542450.1

3. cis-3-Chloro-2-propene-1-ol:NAD+ oxidoreductase
   cis-3-Chloro-2-propene-1-ol + NAD+ <=> cis-3-Chloroallyl aldehyde + H+ + NADH  (cytosol)
   Genes: SAG0317_RS17350 or SAG0317_RS17345 or QOR44_RS07990

4. Cyromazine hydrolase
   Cyclopropylmelamine + H2O + H+ <=> N-Cyclopropylammeline + Ammonium  (cytosol)
   Genes: SAG0317_RS14150

5. N-Cyclopropylammeline Hydrolase
   N-Cyclopropylammeline + H2O + H+ <=> N-Cyclopropylammelide + Ammonium  (cytosol)
   Genes: SAG0317_RS14150

6. N-Cyclopropylammelide Hydrolase
   N-Cyclopropylammelide + H2O + H+ <=> Cyanuric acid + Cyclopropylamine  (cytosol)
   Genes: SAG0317_RS14150

7. Dichloromethane chloride-lyase (chloride-hydrolysing)
   Dichloromethane + H2O <=> 2 Hydrochloric Acid + formaldehyde  (cytosol)
   Genes: WP_000149079.1 or SAG0317_RS20555

8. formaldehyde:NAD+ oxidoreductase (mycothiol-formylating)
   formaldehyde + Mycothiol + NAD+ <=> H+ + NADH + S-Formylmycothiol  (cytosol)
   Genes: WP_000542450.1 or SAG0317_RS20355

9. 5-deoxy-5-fluorocytidine aminohydrolase
   5-Deoxy-5-fluorocytidine + H2O + H+ <=> 5-Deoxy-5-fluorouridine + Ammonium  (cytosol)
   Genes: SAG0317_RS13505

10. N-Formimino-L-aspartate hydroxylase
   N-Formimino-L-aspartate <=> H2O + Imidazolone acetate  (cytosol)
   Genes: SAG0317_RS14565

11. 5-fluorouridine monophosphate:diphosphate phospho-alpha-D-ribosyl-transferase
   5-Fluorouracil + H+ + 5-Phospho-alpha-D-ribose 1-diphosphate <=> 5-Fluorouridine monophosphate + Diphosphate  (cytosol)
   Genes: SAG0317_RS17485 or WP_000220672.1

12. 2-Hydroxy-cyclohexan-1-one amidohydrolase
   epsilon-Caprolactam + H2O <=> 6-Aminohexanoate  (cytosol)
   Genes: SAG0317_RS14565

13. Trichloroethanol:NAD+ Oxidoreductase, EC 1.1.1.1
   Chloral Hydrate + H+ + NADH => Trichloroethanol + H2O + NAD+  (cytosol)
   Genes: QOR44_RS07990 or SAG0317_RS17350 or SAG0317_RS17345
   KEGG R07105

14. 4-Hydroxymethylsalicylaldehyde: NAD+ Oxidoreductase
   2-Hydroxy-4-hydroxymethyl-benzaldehyde + H2O + NAD+ <=> 4-Hydroxymethylsalicylate + 2 H+ + NADH  (cytosol)
   Genes: WP_000542450.1 or SAG0317_RS20355

15. 1-Hydroxy-2-naphthaldehyde: NAD+ Oxidoreductase
   1-Hydroxy-2-naphthaldehyde + H2O + NAD+ <=> 1-Hydroxy-2-naphthoate + 2 H+ + NADH  (cytosol)
   Genes: WP_000542450.1 or SAG0317_RS20355

16. 4-hydroxy-5-phenyltetrahydro-1,3-oxazin-2-one:NAD+ oxidoreductase
   4-Hydroxy-5-phenyltetrahydro-1,3-oxazin-2-one + NAD+ <=> 5-Phenyl-1,3-oxazinane-2,4-dione + H+ + NADH  (cytosol)
   Genes: QOR44_RS07990 or SAG0317_RS17345 or SAG0317_RS17350

17. ATP:5-methyldeoxycytidine-5-phosphate phosphotransferase
   ATP + Deoxy-5-methylcytidylate <=> 5-Methyldeoxycytidine diphosphate + ADP  (cytosol)
   Genes: pyrH

18. 3-Methylsalicylaldehyde: NAD+ Oxidoreductase
   H2O + 2-Hydroxy-3-methylbenzaldehyde + NAD+ <=> 3-Methylsalicylate + 2 H+ + NADH  (cytosol)
   Genes: SAG0317_RS20355 or WP_000542450.1

19. 1-Naphthaldehyde: NAD+ Oxidoreductase
   1-Naphthaldehyde + H2O + NAD+ <=> alpha-Naphthoic acid + 2 H+ + NADH  (cytosol)
   Genes: SAG0317_RS20355 or WP_000542450.1

20. 2-Naphthaldehyde: NAD+ Oxidoreductase
   2-Naphthaldehyde + H2O + NAD+ <=> beta-Naphthoic acid + 2 H+ + NADH  (cytosol)
   Genes: WP_000542450.1 or SAG0317_RS20355

21. 2-phenyl-1,3-propanediol monocarbamate:NAD+ oxidoreductase
   2-Phenyl-1,3-propanediol monocarbamate + NAD+ <=> 3-Carbamoyl-2-phenylpropionaldehyde + H+ + NADH  (cytosol)
   Genes: QOR44_RS07990 or SAG0317_RS17350 or SAG0317_RS17345

22. ATP:streptomycin 6-phosphotransferase
   ATP + Streptomycin <=> ADP + Streptomycin 6-phosphate  (cytosol)
   Genes: SAG0317_RS11335 or WP_000909523.1

23. Triacetolactone lactonohydrolase
   H2O + Triacetate lactone <=> Triacetate  (cytosol)
   Genes: SAG0317_RS17410

24. trans-3-Chloro-2-propene-1-ol:NAD+ oxidoreductase
   NAD+ + trans-3-Chloro-2-propene-1-ol <=> H+ + NADH + trans-3-Chloroallyl aldehyde  (cytosol)
   Genes: QOR44_RS07990 or SAG0317_RS17350 or SAG0317_RS17345

25. 6-thioinosine 5-monophosphate:NAD+ oxidoreductase
   6-Thioinosine 5-monophosphate + H2O + NAD+ <=> 6-Thioxanthine 5-monophosphate + H+ + NADH  (cytosol)
   Genes: WP_000073441.1

26. ATP:viomycin O-phosphotransferase
   ATP + Viomycin <=> ADP + H+ + O-Phosphoviomycin  (cytosol)
   Genes: SAG0317_RS17015 or WP_000744293.1 or WP_000177414.1 or WP_000833762.1